Starch metabolism in Lachnoanaerobaculum saburreum DSM 3986
Subsystem of EMBL GEMs Lachnoanaerobaculum saburreum DSM 3986, a genome-scale metabolic model of Lachnoanaerobaculum saburreum DSM 3986. It holds 3 reactions and 2 genes.
The model file names no subsystems; reactions are grouped by the subsystem or pathway that their identifiers have in BiGG, VMH, KEGG or MetaCyc, so a group may be only a fragment of its pathway.

reaction | equation | compartment | EC | gene rule | PMID
Starch hydrolysis by alpha-1,4-amylase and alpha-1,6 pullulanase | 499 H2O + Starch n=1200 repeat units (300 repeat units amylose, 900 repeat units amylopectin, corresponds to potatoe starch) -> 100 D-Glucose + 100 Maltose + 300 Maltotriose | extracellular space | - | WP_008751539.1 and WP_008752204.1 | -
Amylose hydrolysis by alpha-1,4-amylase | 199 H2O + Amylose (n=300 repeat units, alpha-1,4-glc) -> 100 D-Glucose + 100 Maltose | extracellular space | - | WP_008752204.1 | -
Pullulane hydrolysis by alpha-1,6 pullulanase and ? | 399 H2O + Pullulan (n=1200 repeat units, alpha-1,4 and alph-1,6 bounds) -> 400 Maltotriose | extracellular space | - | WP_008751539.1 | -

Genes: WP_008751539.1, WP_008752204.1